model.sbml (mishakula-group/BioEMMA_article): Valine, leucine and isoleucine degradation
Organism: an organism or community that the file does not name
16 reactions and 14 genes.
The model file names no subsystems; reactions are grouped by the subsystem or pathway that their identifiers have in BiGG, VMH, KEGG or MetaCyc, so a group may be only a fragment of its pathway.

1. L-3-Amino-isobutanoate:2-oxoglutarate aminotransferase, EC 2.6.1.22
   2-Oxoglutarate + L-3-Amino-isobutyrate <=> L-Glutamate + 3-Oxo-2-methylpropanoate  (cytosol)
   Genes: eco:b2662

2. Isoleucine Transaminase, EC 2.6.1.42
   2-Oxoglutarate + L-Isoleucine <=> L-Glutamate + 3MOP  (cytosol)
   Genes: eco:b3770

3. BRANCHED-CHAINAMINOTRANSFERLEU-RXN, EC 2.6.1.42, 2.6.1.6, 2.6.1.67
   2-Oxoglutarate + L-Leucine <=> L-Glutamate + 4MOP  (cytosol)
   Genes: eco:b3770

4. Valine Transaminase, EC 2.6.1.42, 2.6.1.6
   2-Oxoglutarate + L-Valine <=> L-Glutamate + 3-Methyl-2-oxobutanoate  (cytosol)
   Genes: eco:b3770

5. 3-methyl-2-oxobutanoate dehydrogenase, EC 1.2.4.4
   TPP + H+ + 3-Methyl-2-oxobutanoate <=> CO2 + 2-Methyl-1-hydroxypropyl-TPP  (cytosol)
   Genes: sta:STHERM_c19760

6. 3-methyl-2-oxobutanoate dehydrogenase, 2-Methyl-1-hydroxypropyl-ThPP transforming, EC 1.2.4.4
   Lipoamide + 2-Methyl-1-hydroxypropyl-TPP <=> TPP + S-(2-Methylpropionyl)-dihydrolipoamide  (cytosol)
   Genes: sta:STHERM_c19760

7. 3-methyl-2-oxobutanoate dehydrogenase, 3-Methyl-2-oxopentanoate transforming, EC 1.2.4.4
   TPP + H+ + 3MOP <=> CO2 + 2-Methyl-1-hydroxybutyl-TPP  (cytosol)
   Genes: sta:STHERM_c19760

8. 3-methyl-2-oxobutanoate dehydrogenase, 4-Methyl-2-oxopentanoate transforming, EC 1.2.4.4
   TPP + H+ + 4MOP <=> CO2 + 3-Methyl-1-hydroxybutyl-TPP  (cytosol)
   Genes: sta:STHERM_c19760

9. (S)-3-Hydroxyisobutyryl-CoA hydro-lyase, EC 4.2.1.17
   H2O + Methacrylyl-CoA <=> (S)-3-Hydroxyisobutyryl-CoA  (cytosol)
   Genes: eco:b2341 or dex:HWD60_13890 or eco:b3846 or eco:b1393

10. (R)-Methylmalonyl-Coa Coa-Carbonylmutase, EC 5.4.99.2
   L-methylmalonyl-CoA <=> Succinyl-CoA  (cytosol)
   Genes: eco:b2917

11. Isovaleryl-Coa Dehydrogenase, EC 1.3.8.4, 1.3.99.10, 1.3.99.3
   FAD + Isovaleryl-CoA <=> FADH2 + Dimethylacryloyl-CoA  (cytosol)
   Genes: mmi:MMAR_4741 or src:M271_48980

12. Enoyl-Coa Hydratase, 3-Hydroxyisovaleryl-Coa Forming, EC 4.2.1.17
   H2O + Dimethylacryloyl-CoA <=> 3-Hydroxyisovaleryl-CoA  (cytosol)
   Genes: eco:b2341 or dex:HWD60_13890 or eco:b3846 or eco:b1393

13. 3-Hydroxy-2-methylpropanoate:NAD+ oxidoreductase, EC 1.1.1.31, 1.1.1.35
   NAD + (2R)-3-hydroxy-2-methylpropanoate <=> NADH + H+ + (2S)-2-methyl-3-oxopropanoate  (cytosol)
   Genes: eco:b2341 or eco:b3846 or brv:CFK39_08545 or sro:Sros_6151

14. (2S,3S)-3-hydroxy-2-methylbutanoyl-CoA:NAD+ oxidoreductase, EC 1.1.1.178, 1.1.1.35
   NAD + 2-methyl-3-hydroxy-butyryl-CoA <=> NADH + H+ + 2-Methylacetoacetyl-CoA  (cytosol)
   Genes: eco:b2341 or eco:b3846

15. Acetyl-Coa C-Acyltransferase, EC 2.3.1.16, 2.3.1.9
   CoA + 2-Methylacetoacetyl-CoA <=> Acetyl-CoA + Propionyl-CoA  (cytosol)
   Genes: eco:b2342 or eco:b3845

16. Unsaturated Acyl-Coa Hydratase, EC 4.2.1.17
   2-methyl-3-hydroxy-butyryl-CoA <=> H2O + Tiglyl-CoA  (cytosol)
   Genes: eco:b2341 or dex:HWD60_13890 or eco:b3846 or eco:b1393